KBase model GCF_000215085.1: Streptomycin biosynthesis
Organism: Desulforamulus ruminis DSM 2154
5 reactions and 5 genes.
The model file names no subsystems; reactions are grouped by the subsystem or pathway that their identifiers have in BiGG, VMH, KEGG or MetaCyc, so a group may be only a fragment of its pathway.

1. dTTP:alpha-D-glucose-1-phosphate thymidylyltransferase (rxn01675_c0), EC 2.7.7.24
   Glucose-1-phosphate + TTP ⇌ PPi + dTDPglucose  (cytosol)
   Genes: DESRU_RS05720
   KEGG R02328

2. dTDPglucose 4,6-hydro-lyase (rxn01997_c0), EC 4.2.1.46
   dTDPglucose → H2O + dTDP-4-oxo-6-deoxy-D-glucose  (cytosol)
   Genes: DESRU_RS05725
   KEGG R06513

3. dTDP-4-dehydro-6-deoxy-D-glucose 3,5-epimerase (rxn02000_c0), EC 5.1.3.13
   dTDP-4-oxo-6-deoxy-D-glucose ⇌ dTDP-4-oxo-L-rhamnose  (cytosol)
   Genes: DESRU_RS05715
   KEGG R06514

4. dTDP-6-deoxy-L-mannose:NADP+ 4-oxidoreductase (rxn02003_c0), EC 1.1.1.133
   NADP + dTDP-rhamnose ⇌ NADPH + H+ + dTDP-4-oxo-L-rhamnose  (cytosol)
   Genes: DESRU_RS05710
   KEGG R02777

5. ATP:D-glucose 6-phosphotransferase (rxn00216_c0), EC 2.7.1.1, 2.7.1.2
   ATP + D-Glucose ⇌ ADP + H+ + D-glucose-6-phosphate  (cytosol)
   Genes: DESRU_RS03105
   KEGG R00299